One subsystem of 100176.0 (lanl/friendlyNets), a genome-scale metabolic model of Papillibacter cinnamivorans: 5 reactions and 5 genes.
The model file names no subsystems; reactions are grouped by the subsystem or pathway that their identifiers have in BiGG, VMH, KEGG or MetaCyc, so a group may be only a fragment of its pathway.

1. dTTP:alpha-D-glucose-1-phosphate thymidylyltransferase, EC 2.7.7.24
   Glucose-1-phosphate + TTP → PPi + dTDPglucose  (cytosol)
   Genes: SMC73410.1

2. dTDPglucose 4,6-hydro-lyase, EC 4.2.1.46
   dTDPglucose → H2O + dTDP-4-oxo-6-deoxy-D-glucose  (cytosol)
   Genes: SMC73435.1

3. dTDP-4-dehydro-6-deoxy-D-glucose 3,5-epimerase, EC 5.1.3.13
   dTDP-4-oxo-6-deoxy-D-glucose ⇌ dTDP-4-oxo-L-rhamnose  (cytosol)
   Genes: SMC73417.1

4. dTDP-6-deoxy-L-mannose:NADP+ 4-oxidoreductase, EC 1.1.1.133
   dTDP-rhamnose + NADP ⇌ NADPH + H+ + dTDP-4-oxo-L-rhamnose  (cytosol)
   Genes: SMC73443.1

5. ATP:D-glucose 6-phosphotransferase, EC 2.7.1.1, 2.7.1.2
   ATP + D-Glucose → D-glucose-6-phosphate + ADP + H+  (cytosol)
   Genes: SMC37422.1

Genes: SMC73417.1, SMC73435.1, SMC73410.1, SMC37422.1, SMC73443.1

Subsystem: Streptomycin biosynthesis